One subsystem of iML1515 merged with rp_004_0005 (brsynth/dAMN-main-release), a genome-scale metabolic model of Escherichia coli str. K-12 substr. MG1655: 29 reactions and 24 genes.
The model file names no subsystems; reactions are grouped by the subsystem or pathway that their identifiers have in BiGG, VMH, KEGG or MetaCyc, so a group may be only a fragment of its pathway.

1. Phospho-L-tyrosine phosphatase (periplasmic)
   H2O + Phosphotyrosine -> Phosphate + L-Tyrosine  (periplasm)
   Genes: aphA

2. Quinate dehydrogenase (NADP)
   NADP+ + Quinate -> 3-Dehydroquinate + 2 H+ + NADPH  (cytosol)
   Genes: ydiB

3. 3-dehydroquinate dehydratase, irreversible, EC 4.2.1.10
   3-Dehydroquinate -> 3-Dehydroshikimate + H2O  (cytosol)
   Genes: aroD

4. Shikimate dehydrogenase, EC 1.1.1.25, 1.1.1.282
   3-Dehydroshikimate + H+ + NADPH -> NADP+ + Shikimate  (cytosol)
   Genes: aroE or ydiB

5. Shikimate kinase, EC 2.7.1.71
   ATP + Shikimate -> ADP + H+ + Shikimate 5-phosphate  (cytosol)
   Genes: aroK or aroL

6. 3-phosphoshikimate 1-carboxyvinyltransferase, EC 2.5.1.19
   Phosphoenolpyruvate + Shikimate 5-phosphate -> 5-O-(1-Carboxyvinyl)-3-phosphoshikimate + Phosphate  (cytosol)
   Genes: aroA

7. Chorismate synthase, EC 4.2.3.5
   5-O-(1-Carboxyvinyl)-3-phosphoshikimate -> Chorismate + Phosphate  (cytosol)
   Genes: aroC

8. Anthranilate synthase, EC 4.1.3.27
   Chorismate + L-Glutamine -> Anthranilate + L-Glutamate + H+ + Pyruvate  (cytosol)
   Genes: trpD and trpE

9. Anthranilate phosphoribosyltransferase, EC 2.4.2.18
   Anthranilate + 5-Phospho-alpha-D-ribose 1-diphosphate -> Diphosphate + N-(5-Phospho-D-ribosyl)anthranilate  (cytosol)
   Genes: trpD

10. Phosphoribosylanthranilate isomerase (irreversible), EC 5.3.1.24
   N-(5-Phospho-D-ribosyl)anthranilate -> 1-(2-Carboxyphenylamino)-1-deoxy-D-ribulose 5-phosphate  (cytosol)
   Genes: trpC

11. Indole-3-glycerol-phosphate synthase, EC 4.1.1.48
   1-(2-Carboxyphenylamino)-1-deoxy-D-ribulose 5-phosphate + H+ -> C'-(3-Indolyl)-glycerol 3-phosphate + CO2 + H2O  (cytosol)
   Genes: trpC

12. Tryptophan synthase (indoleglycerol phosphate), EC 4.1.2.8, 4.2.1.20
   C'-(3-Indolyl)-glycerol 3-phosphate -> Glyceraldehyde 3-phosphate + Indole  (cytosol)
   Genes: trpA and trpB

13. Tryptophan synthase (indole), EC 4.2.1.122, 4.2.1.20
   Indole + L-Serine -> H2O + L-Tryptophan  (cytosol)
   Genes: trpA and trpB

14. Tryptophanase (L-tryptophan), EC 4.1.99.1
   H2O + L-Tryptophan -> Indole + Ammonium + Pyruvate  (cytosol)
   Genes: tnaA

15. Tryptophanase (L-tryptophan), EC 4.1.99.1
   Indole + Ammonium + Pyruvate -> H2O + L-Tryptophan  (cytosol)

16. Tryptophan synthase (indoleglycerol phosphate), EC 4.2.1.20
   C'-(3-Indolyl)-glycerol 3-phosphate + L-Serine -> Glyceraldehyde 3-phosphate + H2O + L-Tryptophan  (cytosol)
   Genes: trpA and trpB

17. Acetyl-CoA:anthranilate acetyltransferase
   Acetyl-CoA + Anthranilate -> N-Acetylanthranilate + CoA  (cytosol)
   Genes: nhoA

18. Phenylalanine transaminase, EC 2.6.1.1, 2.6.1.5, 2.6.1.57
   L-Glutamate + Phenylpyruvate -> 2-Oxoglutarate + L-Phenylalanine  (cytosol)

19. Phenylalanine transaminase, EC 2.6.1.57, 2.6.1.5, 2.6.1.9, 2.6.1.1
   2-Oxoglutarate + L-Phenylalanine -> L-Glutamate + Phenylpyruvate  (cytosol)
   Genes: tyrB or aspC or ilvE

20. Tyrosine transaminase, EC 2.6.1.1, 2.6.1.5, 2.6.1.57
   3-(4-Hydroxyphenyl)pyruvate + L-Glutamate -> 2-Oxoglutarate + L-Tyrosine  (cytosol)

21. Tyrosine transaminase, EC 2.6.1.57, 2.6.1.5, 2.6.1.9, 2.6.1.1
   2-Oxoglutarate + L-Tyrosine -> 3-(4-Hydroxyphenyl)pyruvate + L-Glutamate  (cytosol)
   Genes: tyrB or aspC or ilvE

22. Chorismate mutase, EC 5.4.99.5
   Chorismate -> Prephenate  (cytosol)
   Genes: pheA or tyrA

23. Prephenate dehydratase, EC 4.2.1.91, 4.2.1.51
   H+ + Prephenate -> CO2 + H2O + Phenylpyruvate  (cytosol)
   Genes: pheA

24. Prephenate dehydrogenase, EC 1.3.1.12
   NAD+ + Prephenate -> 3-(4-Hydroxyphenyl)pyruvate + CO2 + NADH  (cytosol)
   Genes: tyrA

25. 3-phosphoshikimate 1-carboxyvinyltransferase, EC 2.5.1.19
   5-O-(1-Carboxyvinyl)-3-phosphoshikimate + Phosphate -> Phosphoenolpyruvate + Shikimate 5-phosphate  (cytosol)

26. 3-deoxy-D-arabino-heptulosonate 7-phosphate synthetase, EC 2.5.1.54
   D-Erythrose 4-phosphate + H2O + Phosphoenolpyruvate -> 2-Dehydro-3-deoxy-D-arabino-heptonate 7-phosphate + Phosphate  (cytosol)
   Genes: aroF or aroG or aroH

27. 3-dehydroquinate synthase, EC 4.2.3.4
   2-Dehydro-3-deoxy-D-arabino-heptonate 7-phosphate -> 3-Dehydroquinate + Phosphate  (cytosol)
   Genes: aroB

28. Shikimate dehydrogenase, EC 1.1.1.25, 1.1.1.282
   NADP+ + Shikimate -> 3-Dehydroshikimate + H+ + NADPH  (cytosol)

29. Quinate dehydrogenase, EC 1.1.1.24, 1.1.1.282
   NAD+ + Quinate -> 3-Dehydroquinate + 2 H+ + NADH  (cytosol)
   Genes: ydiB

Genes: aroE, ydiB, tnaA, trpA, trpB, aroA, trpD, trpE, pheA, tyrA, aroC, trpC, aroD, aroF, aroG, aroH, tyrB, aspC, ilvE, nhoA, aphA, aroK, aroL, aroB

Subsystem: Tyrosine, Tryptophan, and Phenylalanine Metabolism